One subsystem of SRR9206447.asm1 (Gibbons-Lab/2021_microbiome_course_data), a genome-scale metabolic model of an organism or community that the file does not name: 7 reactions and 7 genes.
The model file names no subsystems; reactions are grouped by the subsystem or pathway that their identifiers have in BiGG, VMH, KEGG or MetaCyc, so a group may be only a fragment of its pathway.

1. Adenylate kinase (d form)
   DAMP + DATP <-> 2 DADP  (cytosol)
   Genes: k141_98_112
   MetaNetX MNXR95454

2. 3'-Phospho-5'-adenylyl sulfate 3'-phosphohydrolase, EC 3.1.3.7
   H2O + 3'-Phosphoadenylyl sulfate -> Adenosine 5'-phosphosulfate + Phosphate  (cytosol)
   Genes: k141_1_26
   KEGG R00508; MetaNetX MNXR96322

3. Adenylate kinase
   CMP + CTP <-> 2 CDP  (cytosol)
   Genes: k141_98_112
   MetaNetX MNXR96876

4. Adenylate kinase
   CTP + DCMP <-> CDP + DCDP  (cytosol)
   Genes: k141_98_112
   MetaNetX MNXR97054

5. Nucleoside-diphosphatase (dUDP), EC 3.6.1.23
   DUDP + H2O -> DUMP + H+ + Phosphate  (cytosol)
   Genes: k141_34_10
   MetaNetX MNXR101932

6. Nucleoside-diphosphate kinase (ATP dIDP), EC 2.7.4.6
   ATP + DIDP; 2'-deoxyinosine-5'-diphosphate(3-) <-> ADP + DITP(4-)  (cytosol)
   Genes: k141_17_90 or k141_98_112
   Rhea 30939, 30940; KEGG R03530; MetaNetX MNXR101934

7. Sulfate adenylyltransferase, EC 2.7.7.4
   ATP + H+ + Sulfate -> Adenosine 5'-phosphosulfate + Diphosphate  (cytosol)
   Genes: k141_1_24 or (k141_1_22 and k141_1_23)
   Rhea 18133, 18134; KEGG R00529; MetaNetX MNXR104240

Subsystem: Nucleotides